AGORA2 Bradyrhizobium japonicum USDA 6: NAD metabolism
Organism: Bradyrhizobium japonicum USDA 6
19 reactions and 24 genes.

1. L-aspartate oxidase (ASPO1), EC 1.4.3.16
   L-aspartate + H2O + O2 → Hydrogen peroxide + Ammonium + Oxaloacetate  (cytosol)
   Genes: g.23376.CDS.7878
   MetaNetX MNXR81763

2. L-aspartate oxidase (ASPO2), EC 1.4.3.16
   L-aspartate + NAD+ → 2 H+ + Iminoaspartate + NADH  (cytosol)
   Genes: g.23376.CDS.2033
   MetaNetX MNXR68417

3. quinolinate synthase (QULNS), EC 4.1.99.-
   Dihydroxyacetone phosphate + Iminoaspartate → 2 H2O + phosphate + quinolinate(2-)  (cytosol)
   Genes: 1037409.3.7337.peg
   MetaNetX MNXR84092

4. Nicotinate-Nucleotide Diphosphorylase (Carboxylating) (NNDPR), EC 2.4.2.19
   2 H+ + 5-Phospho-alpha-D-ribose 1-diphosphate + quinolinate(2-) → CO2 + Nicotinate D-ribonucleotide + Diphosphate  (cytosol)
   Genes: 1037409.3.7339.peg
   Rhea 12736; KEGG R03348; MetaNetX MNXR101980

5. Nicotinate-Nucleotide Adenylyltransferase (NNATr), EC 2.7.7.1, 2.7.7.18
   ATP + H+ + Nicotinate D-ribonucleotide → Deamino-NAD+ + Diphosphate  (cytosol)
   Genes: 1037409.3.392_4.peg
   Rhea 22863; KEGG R03005; MetaNetX MNXR101978

6. NAD synthase (nh3) (NADS1), EC 6.3.1.5, 6.3.5.1
   ATP + Deamino-NAD+ + Ammonium → AMP + H+ + NAD+ + Diphosphate  (cytosol)
   Genes: 1037409.3.5179.peg or 1037409.3.6126.peg or 1037409.3.6371.peg
   Rhea 21191; KEGG R00189; MetaNetX MNXR101897

7. NAD Synthase (Glutamine-Hydrolysing) (NADS2), EC 6.3.5.1
   ATP + Deamino-NAD+ + L-glutamine + H2O → AMP + L-glutamate + H+ + NAD+ + Diphosphate  (cytosol)
   Genes: g.23376.CDS.6718 or g.23376.CDS.5536
   Rhea 24387; KEGG R00257; MetaNetX MNXR97678

8. Nicotinate-nucleotide dimethylbenzimidazole phosphoribosyltransferase (NNDMBRT), EC 2.4.2.21
   5,6-Dimethylbenzimidazole + Nicotinate D-ribonucleotide → N1-(5-Phospho-alpha-D-ribosyl)-5,6-dimethylbenzimidazole + H+ + Nicotinate  (cytosol)
   Genes: g.23376.CDS.6302
   MetaNetX MNXR3837

9. NAPRTase (NAPRT), EC 2.4.2.11
   H+ + Nicotinate + 5-Phospho-alpha-D-ribose 1-diphosphate → Nicotinate D-ribonucleotide + Diphosphate  (cytosol)
   Genes: g.23376.CDS.7025
   MetaNetX MNXR101910

10. Nicotinate D-Ribonucleotide Phosphohydrolase (NT5C), EC 3.1.3.-, 3.1.3.5
   H2O + Nicotinate D-ribonucleotide → Nicotinate D-ribonucleoside + phosphate  (cytosol)
   Genes: g.23376.CDS.7302
   Rhea 30938; KEGG R03346; MetaNetX MNXR102027

11. L-aspartate oxidase (ASPO6), EC 1.4.3.16
   L-aspartate + O2 → Hydrogen peroxide + H+ + Iminoaspartate  (cytosol)
   Genes: 1037409.3.7338.peg
   MetaNetX MNXR81767

12. L-aspartate oxidase (ASPO7), EC 1.4.3.16
   L-aspartate + FMN → Reduced FMN + H+ + Iminoaspartate  (cytosol)
   Genes: 1037409.3.peg.7338

13. L-aspartate:nad[c]P+ oxidoreductase (deaminating) (L_ASPR), EC 1.4.1.21
   L-aspartate + NADP+ → 2 H+ + Iminoaspartate + NADPH  (cytosol)
   Genes: g.23376.CDS.2033
   MetaNetX MNXR75066

14. NAD Kinase (NADK), EC 2.7.1.23
   ATP + NAD+ → ADP + H+ + NADP+  (cytosol)
   Genes: g.23376.CDS.4405
   Rhea 18632; KEGG R00104; MetaNetX MNXR101882

15. NAD kinase (dTTP) (NADK2), EC 2.7.1.23
   dTTP + NAD+ → dTDP + H+ + NADP+  (cytosol)
   Genes: g.23376.CDS.4405
   MetaNetX MNXR94325

16. nicotinamide-nucleotide adenylyltransferase (NMNAT), EC 2.7.7.1, 2.7.7.18
   ATP + H+ + NMN → NAD+ + Diphosphate  (cytosol)
   Genes: g.23376.CDS.304
   Rhea 21363; KEGG R00137; MetaNetX MNXR95841

17. NMN phosphatase (NMNPH), EC 3.1.3.2
   ADP + H+ + NMN → ATP + N-Ribosylnicotinamide  (cytosol)
   Genes: g.23376.CDS.1865
   MetaNetX MNXR4644

18. nicotinamidase (NNAM), EC 3.5.1.19
   H2O + Nicotinamide → Nicotinate + Ammonium  (cytosol)
   Genes: g.23376.CDS.641 or g.23376.CDS.5485
   MetaNetX MNXR83458

19. NAD(P) transhydrogenase (B-specific) (THD1), EC 1.6.1.1
   NAD+ + NADPH ⇌ NADH + NADP+  (cytosol)
   Genes: g.23376.CDS.178 or (g.23376.CDS.2913 or g.23376.CDS.2661) or g.23376.CDS.2542
   MetaNetX MNXR3771

Genes: g.23376.CDS.7878, g.23376.CDS.2033, 1037409.3.7338.peg, 1037409.3.peg.7338, g.23376.CDS.4405, 1037409.3.5179.peg, 1037409.3.6126.peg, 1037409.3.6371.peg, g.23376.CDS.6718, g.23376.CDS.5536, g.23376.CDS.7025, g.23376.CDS.304, g.23376.CDS.1865, g.23376.CDS.641, g.23376.CDS.5485, 1037409.3.392_4.peg, g.23376.CDS.6302, 1037409.3.7339.peg, g.23376.CDS.7302, 1037409.3.7337.peg, g.23376.CDS.178, g.23376.CDS.2913, g.23376.CDS.2661, g.23376.CDS.2542